1283.78 (emmamglass/ProbioticsAndWomensHealth): Ubiquinone and other terpenoid-quinone biosynthesis
Organism: Staphylococcus haemolyticus
22 reactions and 21 genes.
The model file names no subsystems; reactions are grouped by the subsystem or pathway that their identifiers have in BiGG, VMH, KEGG or MetaCyc, so a group may be only a fragment of its pathway.
The model names genes by KEGG entries, such as span:AWL63_07680. These are probably homologs, not this organism's own genes.

1. R05614, EC 2.1.1.64
   S-Adenosyl-L-methionine + 2-Octaprenyl-3-methyl-5-hydroxy-6-methoxy-1,4-benzoquinone <-> S-Adenosyl-homocysteine + Ubiquinone-8 + 3 H+  (cytosol)
   Genes: span:AWL63_07680 or panp:PSNIH2_04440

2. S-Adenosyl-L-Methionine:3-(All-Trans-Octaprenyl)Benzene-1,2-Diol 2-O-Methyltransferase, EC 2.1.1.222
   2-Octaprenyl-6-hydroxyphenol + S-Adenosyl-L-methionine <-> 2-Octaprenyl-6-methoxyphenol + S-Adenosyl-homocysteine + H+  (cytosol)
   Genes: span:AWL63_07680 or panp:PSNIH2_04440

3. S-Adenosyl-L-Methionine:3-Polyprenylcatechol 1-O-Methyltransferase;, EC 2.1.1.-, 2.1.1.222
   3-Polyprenylcatechol + S-Adenosyl-L-methionine <-> 2-Polyprenyl-6-methoxyphenol + S-Adenosyl-homocysteine + H+  (cytosol)
   Genes: span:AWL63_07680 or panp:PSNIH2_04440

4. R08781, EC 2.1.1.114, 2.1.1.64
   2-Polyprenyl-3-methyl-5-hydroxy-6-methoxy-1,4-benzoquinone + S-Adenosyl-L-methionine <-> Q + S-Adenosyl-homocysteine  (cytosol)
   Genes: span:AWL63_07680 or panp:PSNIH2_04440

5. R08774, EC 2.1.1.201
   2-Polyprenyl-6-methoxy-1,4-benzoquinone + S-Adenosyl-L-methionine <-> 2-Polyprenyl-3-methyl-6-methoxy-1,4-benzoquinone + S-Adenosyl-homocysteine + H+  (cytosol)
   Genes: sha:SH1443

6. S-Adenosyl-L-Methione:Demethylmenaquinone Methyltransferase, EC 2.1.1.163
   S-Adenosyl-L-methionine + 2dmmq7 <-> mql7 + S-Adenosyl-homocysteine + H+  (cytosol)
   Genes: sha:SH1443

7. S-adenosyl-L-methione:demethylmenaquinol methyltransferase, EC 2.1.1.163
   Demethylmenaquinol + S-Adenosyl-L-methionine <-> Menaquinol + S-Adenosyl-homocysteine + H+  (cytosol)
   Genes: sha:SH1443

8. Nadh:Menaquinone Oxidoreductase, EC 1.6.5.2
   NADH + H+ + mql7 <-> NAD + Menaquinol  (cytosol)
   Genes: shh:ShL2_00125 or bmyo:BG05_2706 or swa:A284_10550 or abas:ACPOL_0291 or pdh:B9T62_06150

9. rxn03397_c, EC 2.1.1.201
   2-Octaprenyl-6-methoxy-1,4-benzoquinone + S-Adenosyl-L-methionine -> 2-Octaprenyl-3-methyl-6-methoxy-1,4-benzoquinone + S-Adenosyl-homocysteine + H+  (cytosol)
   Genes: sha:SH1443

10. Tyrosine Transaminase, EC 2.6.1.1, 2.6.1.5, 2.6.1.57
   L-Tyrosine + 2-Oxoglutarate <-> L-Glutamate + p-hydroxyphenylpyruvate  (cytosol)
   Genes: shh:ShL2_02020 or got:AXE85_04365 or mdv:C5Q96_00430

11. Menf, EC 5.4.4.2, 5.4.99.6
   Chorismate <-> Isochorismate  (cytosol)
   Genes: shh:ShL2_01783

12. Sephchc Synthase, EC 2.2.1.9
   2-Oxoglutarate + H+ + Isochorismate -> 2-Succinyl-5-enolpyruvyl-6-hydroxy-3-cyclohexene-1-carboxylate + CO2  (cytosol)
   Genes: sha:SH1919

13. 5-Enolpyruvoyl-6-Hydroxy-2-Succinylcyclohex-3-Ene-1-Carboxylate Pyruvate-Lyase [(1R,6R)-6-Hydroxy-2-Succinylcyclohexa-2,4-Diene-1-Carboxylate-Forming], EC 4.2.99.20
   2-Succinyl-5-enolpyruvyl-6-hydroxy-3-cyclohexene-1-carboxylate -> Pyruvate + SHCHC  (cytosol)
   Genes: sha:SH1918

14. (1R,6R)-6-hydroxy-2-succinylcyclohexa-2,4-diene-1-carboxylate hydrolyase (2-succinylbenzoate-forming), EC 4.2.1.113
   SHCHC -> Succinylbenzoate + H2O  (cytosol)
   Genes: sha:SH1133

15. O-Succinylbenzoate:CoA ligase (AMP-forming), EC 6.2.1.26
   Succinylbenzoate + ATP + CoA -> Succinylbenzoyl-CoA + PPi + AMP + H+  (cytosol)
   Genes: sha:SH1132

16. Naphthoate Synthase, EC 4.1.3.36
   H+ + Succinylbenzoyl-CoA <-> H2O + 1,4-Dihydroxy-2-naphthoyl-CoA  (cytosol)
   Genes: sha:SH1917

17. 1,4-dihydroxy-2-naphthoyl-CoA hydrolase, EC 3.1.2.28
   1,4-Dihydroxy-2-naphthoyl-CoA + H2O -> CoA + H+ + 1-4-Dihydroxy-2-naphthoate  (cytosol)
   Genes: ssd:SPSINT_0627

18. rxn04673, EC 2.5.1.-
   1-4-Dihydroxy-2-naphthoate + Phytyl diphosphate -> Demethylphylloquinone + PPi + CO2 + 2 H+  (cytosol)
   Genes: shh:ShL2_01784

19. rxn04674, EC 2.1.1.163
   S-Adenosyl-L-methionine + Demethylphylloquinone -> Vitamin K1 + S-Adenosyl-homocysteine + H+  (cytosol)
   Genes: sha:SH1443

20. 4-Hydroxybenzoyl-CoA hydrolase, EC 3.1.2.23
   4-Hydroxybenzoyl-CoA + H2O -> 4-Hydroxybenzoate + CoA + H+  (cytosol)
   Genes: emo:DM558_14475

21. RXN-2562, EC 2.1.1.95
   delta-Tocopherol + S-Adenosyl-L-methionine -> beta-Tocopherol + S-Adenosyl-homocysteine + H+  (cytosol)
   Genes: enn:FRE64_10070

22. S-adenosyl-L-methionine:gamma-tocopherol 5-O-methyltransferase, EC 2.1.1.95
   gamma-Tocopherol + S-Adenosyl-L-methionine -> Vitamin E + S-Adenosyl-homocysteine + H+  (cytosol)
   Genes: enn:FRE64_10070

Genes: span:AWL63_07680, panp:PSNIH2_04440, shh:ShL2_01784, sha:SH1443, shh:ShL2_00125, bmyo:BG05_2706, swa:A284_10550, abas:ACPOL_0291, pdh:B9T62_06150, shh:ShL2_02020, got:AXE85_04365, mdv:C5Q96_00430, ssd:SPSINT_0627, sha:SH1133, shh:ShL2_01783, sha:SH1132, sha:SH1919, sha:SH1918, emo:DM558_14475, enn:FRE64_10070, sha:SH1917